One subsystem of AAA024D14_SEED_model (joshamilton/Hamilton_acI_2017), a genome-scale metabolic model of an organism or community that the file does not name: 7 reactions and 8 genes.
The model file names no subsystems; reactions are grouped by the subsystem or pathway that their identifiers have in BiGG, VMH, KEGG or MetaCyc, so a group may be only a fragment of its pathway.

- NADP + Isocitrate ⇌ H+ + Oxalosuccinate + NADPH in the cytosol_0. Isocitrate:NADP+ oxidoreductase (decarboxylating) (EC 1.1.1.42), encoded by AAA024D14_CDS_1048.
- H+ + Oxalosuccinate → CO2 + 2-Oxoglutarate in the cytosol_0. Oxalosuccinate:NADP+ oxidoreductase (decarboxylating) (EC 1.1.1.42), encoded by AAA024D14_CDS_1048.
- L-Malate + NAD ⇌ H+ + Oxaloacetate + NADH in the cytosol_0. (S)-malate:NAD+ oxidoreductase (EC 1.1.1.37), encoded by AAA024D14_CDS_1047.
- Oxaloacetate + H2O + Acetyl-CoA → Citrate + H+ + CoA in the cytosol_0. Citrate oxaloacetate-lyase ((pro-3S)-CH2COO- -> acetyl-CoA) (EC 2.3.3.1), encoded by AAA024D14_CDS_1637 or AAA024D14_CDS_1600 or AAA024D14_CDS_1626.
- Citrate ⇌ cis-Aconitate + H2O in the cytosol_0. citrate hydro-lyase (EC 4.2.1.3), encoded by unknown gene and AAA024D14_CDS_806.
- Isocitrate ⇌ cis-Aconitate + H2O in the cytosol_0. isocitrate hydro-lyase (EC 4.2.1.3), encoded by unknown gene and AAA024D14_CDS_806.
- Succinate + ATP + CoA ⇌ Succinyl-CoA + Phosphate + ADP in the cytosol_0. Succinate:CoA ligase (ADP-forming) (EC 6.2.1.4), encoded by AAA024D14_CDS_1040 and AAA024D14_CDS_1041.

Genes: AAA024D14_CDS_1048, AAA024D14_CDS_1047, AAA024D14_CDS_806, AAA024D14_CDS_1637, AAA024D14_CDS_1600, AAA024D14_CDS_1626, AAA024D14_CDS_1040, AAA024D14_CDS_1041

Subsystem: Citrate cycle (TCA cycle)